MAG9 (Sahak212/metabolic_models): pyridine nucleotide cycling (plants)
Organism: an organism or community that the file does not name
23 reactions and 6 genes.

1. NAD+ phosphohydrolase (rxn00076_c0), EC 3.6.1.23, 3.6.1.9, 3.6.1.19
   H2O + NAD → 2 H+ + AMP + Nicotinamide ribonucleotide  (cytosol)
   Genes: contig_64_pilon_pilon_341819_341064

2. ATP:nicotinamide-nucleotide adenylyltransferase (rxn00105_c0), EC 2.7.7.18
   ATP + Nicotinamide ribonucleotide ⇌ PPi + NAD  (cytosol)
   Genes: scaffold_413_pilon_pilon_111716_111120

3. Nicotinamide ribonucleotide phosphohydrolase (rxn01670_c0), EC 3.1.3.5
   H2O + Nicotinamide ribonucleotide → Phosphate + N-Ribosylnicotinamide  (cytosol)
   Genes: contig_201_pilon_pilon_830902_830153

4. Adenosine 5'-monophosphate phosphohydrolase (rxn00132_c0), EC 3.1.3.5
   H2O + AMP → Phosphate + Adenosine  (cytosol)
   Genes: contig_201_pilon_pilon_830902_830153

5. Cytidine-5'-monophosphate phosphohydrolase (rxn00363_c0), EC 3.1.3.5
   H2O + CMP → Phosphate + Cytidine  (cytosol)
   Genes: contig_201_pilon_pilon_830902_830153

6. Uridine 5'-monophosphate phosphohydrolase (rxn00708_c0), EC 3.1.3.5
   H2O + UMP → Phosphate + Uridine  (cytosol)
   Genes: contig_201_pilon_pilon_830902_830153

7. Uridine ribohydrolase (rxn00797_c0), EC 3.2.2.3
   H2O + Uridine ⇌ Uracil + D-Ribose  (cytosol)
   Genes: scaffold_413_pilon_pilon_78953_77568

8. Uridine ribohydrolase (rxn15118_c0), EC 3.2.2.3
   H2O + Uridine ⇌ Uracil + beta-D-Ribofuranose  (cytosol)
   Genes: scaffold_413_pilon_pilon_78953_77568

9. Inosine 5'-monophosphate phosphohydrolase (rxn00831_c0), EC 3.1.3.5
   H2O + IMP → Phosphate + Inosine  (cytosol)
   Genes: contig_201_pilon_pilon_830902_830153

10. Guanosine 5'-monophosphate phosphohydrolase (rxn00913_c0), EC 3.1.3.5
   H2O + GMP → Phosphate + Guanosine  (cytosol)
   Genes: contig_201_pilon_pilon_830902_830153

11. Nicotinamide amidohydrolase (rxn00938_c0), EC 3.5.1.19
   H2O + Nicotinamide → NH3 + Niacin  (cytosol)
   Genes: contig_201_pilon_pilon_313873_315291

12. Thymidylate 5'-phosphohydrolase (rxn01145_c0), EC 3.1.3.5
   H2O + dTMP → Phosphate + Thymidine  (cytosol)
   Genes: contig_201_pilon_pilon_830902_830153

13. 2'-Deoxycytidine 5'-monophosphate phosphohydrolase (rxn01218_c0), EC 3.1.3.5
   H2O + dCMP → Phosphate + Deoxycytidine  (cytosol)
   Genes: contig_201_pilon_pilon_830902_830153

14. 2'-Deoxyguanosine 5'-monophosphate phosphohydrolase (rxn01445_c0), EC 3.1.3.5
   H2O + dGMP → Phosphate + Deoxyguanosine  (cytosol)
   Genes: contig_201_pilon_pilon_830902_830153

15. 2'-Deoxyadenosine 5'-monophosphate phosphohydrolase (rxn01507_c0), EC 3.1.3.5
   H2O + dAMP → Phosphate + Deoxyadenosine  (cytosol)
   Genes: contig_201_pilon_pilon_830902_830153

16. 2'-Deoxyuridine 5'-monophosphate phosphohydrolase (rxn01521_c0), EC 3.1.3.5
   H2O + dUMP → Phosphate + Deoxyuridine  (cytosol)
   Genes: contig_201_pilon_pilon_830902_830153

17. Xanthosine 5'-phosphate phosphohydrolase (rxn01961_c0), EC 3.1.3.5
   H2O + XMP → Phosphate + Xanthosine  (cytosol)
   Genes: contig_201_pilon_pilon_830902_830153

18. 5'-ribonucleotide phosphohydrolase (rxn05050_c0), EC 3.1.3.5
   H2O + 5'-Ribonucleotide → Phosphate + H+ + Ribonucleoside  (cytosol)
   Genes: contig_201_pilon_pilon_830902_830153

19. 5'-nucleotidase (dIMP) (rxn09010_c0), EC 3.1.3.5
   H2O + dIMP → Phosphate + Deoxyinosine  (cytosol)
   Genes: contig_201_pilon_pilon_830902_830153

20. deamido-NAD+:ammonia ligase (AMP-forming) (rxn00138_c0), EC 6.3.1.5
   NH3 + ATP + Deamido-NAD → PPi + 2 H+ + NAD + AMP  (cytosol)
   Genes: contig_201_pilon_pilon_1086525_1085827

21. Deamino-NAD+ nucleotidohydrolase (rxn02154_c0), EC 3.6.1.23, 3.6.1.9, 3.6.1.19
   H2O + Deamido-NAD → 2 H+ + AMP + Nicotinate ribonucleotide  (cytosol)
   Genes: contig_64_pilon_pilon_341819_341064

22. ATP:nicotinamide-nucleotide adenylyltransferase (rxn02155_c0), EC 2.7.7.18
   ATP + Nicotinate ribonucleotide ⇌ PPi + Deamido-NAD  (cytosol)
   Genes: scaffold_413_pilon_pilon_111716_111120

23. Nicotinate D-ribonucleotide phosphohydrolase (rxn02400_c0), EC 3.1.3.5
   H2O + Nicotinate ribonucleotide → Phosphate + Nicotinate D-ribonucleoside  (cytosol)
   Genes: contig_201_pilon_pilon_830902_830153